One subsystem of Path2Models BMID000000140251, a genome-scale metabolic model of Desulfovibrio vulgaris subsp. vulgaris (strain DP4): 4 reactions and 13 genes.
The model assigns no subsystems; reactions are grouped by the KEGG pathway of their KEGG reaction, so a group may be only a fragment of its pathway. Arrows are two-way because the pipeline did not curate directions.

- H2O + L-alanine zwitterion + NAD(+) <-> H(+) + NADH(2-) + NH4(+) + pyruvate in the intracellular. L-Alanine:NAD+ oxidoreductase (deaminating) (EC 1.4.1.1), encoded by Dvul_2381 or Dvul_0262 or MetaCyc_GHS0_2447_MONOMER.
- H2O + NAD(+) + L-glutamate <-> H(+) + NADH(2-) + NH4(+) + 2-oxoglutarate in the intracellular. L-glutamate:NAD+ oxidoreductase (deaminating) (EC 1.4.1.2, 1.4.1.3, 1.4.1.4), encoded by Dvul_2024 or Dvul_0103 or Dvul_0165 or Dvul_0766 or Dvul_1521 or Dvul_2140.
- CoA + acetyl phosphate(2-) <-> acetyl-CoA(4-) + phosphate in the intracellular. acetyl-CoA:phosphate acetyltransferase (EC 2.3.1.8), encoded by Dvul_0344 or MetaCyc_GHS0_354_MONOMER.
- acetyl phosphate(2-) + ADP <-> acetate + ATP in the intracellular. ATP:acetate phosphotransferase (EC 2.7.2.1, 2.7.2.15), encoded by Dvul_0343 or MetaCyc_GHS0_353_MONOMER.

Genes: Dvul_2381, Dvul_0262, MetaCyc_GHS0_2447_MONOMER, Dvul_2024, Dvul_0103, Dvul_0165, Dvul_0766, Dvul_1521, Dvul_2140, Dvul_0344, MetaCyc_GHS0_354_MONOMER, Dvul_0343, MetaCyc_GHS0_353_MONOMER

Subsystem: Taurine and hypotaurine metabolism